Nucleotide excision repair - Ehrlichia chaffeensis Arkansas
KEGG pathway ech03420
Organism: Ehrlichia chaffeensis Arkansas (Prokaryotes > Bacteria > Alphaproteobacteria > Ehrlichia)
Derived from the reference map by orthology, which does not show that the pathway is active here.
Class: Genetic Information Processing > Replication and repair

Nucleotide excision repair (NER) is a mechanism to recognize and repair bulky DNA damage caused by compounds, environmental carcinogens, and exposure to UV-light. In humans hereditary defects in the NER pathway are linked to at least three diseases: xeroderma pigmentosum (XP), Cockayne syndrome (CS), and trichothiodystrophy (TTD). The repair of damaged DNA involves at least 30 polypeptides within two different sub-pathways of NER known as transcription-coupled repair (TCR-NER) and global genome repair (GGR-NER). TCR refers to the expedited repair of lesions located in the actively transcribed strand of genes by RNA polymerase II (RNAP II). In GGR-NER the first step of damage recognition involves XPC-hHR23B complex together with XPE complex (in prokaryotes, uvrAB complex). The following steps of GGR-NER and TCR-NER are similar.

Genes:
ligA (ECH_0301): DNA ligase, NAD-dependent [K01972; EC 6.5.1.2]
ECH_0860: helicase, UvrD\/Rep family [K03657; EC 5.6.2.4]
uvrA (ECH_0785): excinuclease ABC subunit A [K03701]
mfd (ECH_0250): transcription-repair coupling factor [K03723; EC 5.6.2.4]
